Pentose and glucuronate interconversions in Peptoniphilus indolicus ATCC 29427
Subsystem of AGORA 1.03 Peptoniphilus indolicus ATCC 29427, a genome-scale metabolic model of Peptoniphilus indolicus ATCC 29427. It holds 4 reactions and 4 genes.

1. Mannonate oxidoreductase (MANAO), EC 1.1.1.57
   D-Mannonate + NAD+ <-> D-Fructuronate + H+ + NADH  (cytosol)
   Genes: g.28898.CDS.688

2. D-mannonate hydrolyase (MNNH), EC 4.2.1.8
   D-Mannonate -> 2-Dehydro-3-deoxy-D-gluconate + H2O  (cytosol)
   Genes: g.28898.CDS.545

3. 2-dehydro-3-deoxygluconokinase (DDGLK), EC 2.7.1.178, 2.7.1.45
   2-Dehydro-3-deoxy-D-gluconate + ATP -> 2-Dehydro-3-deoxy-D-gluconate 6-phosphate + ADP + H+  (cytosol)
   Genes: g.28898.CDS.151

4. xylose isomerase (XYLI1), EC 5.3.1.5
   aldehydo-D-xylose <-> D-xylulose  (cytosol)
   Genes: g.28898.CDS.671